# De Novo Triacylglycerol Biosynthesis TG(18:0/20:0/20:2(11Z,14Z)) (SMP0074697, PW075713)

Organism: Bos taurus
Category: Metabolic

## Description
A triglyceride (TG, triacylglycerol, TAG, or triacylglyceride) is an ester derived from glycerol and three fatty acids. Triglycerides are the main constituents of body fat in humans and other animals, as well as vegetable fat. They are also present in the blood to enable the bidirectional transference of adipose fat and blood glucose from the liver, and are a major component of human skin oils (Wikipedia). De novo biosynthesis of triglycerides is also known as the phosphatidic acid pathway, and it is mainly associated with the liver and adipose tissue. All membrane-localized enzymes are coloured dark green in the image. First, dihydroxyacetone phosphate (or glycerone phosphate) from glycolysis is used by the cytosolic enzyme glycerol-3-phosphate dehydrogenase [NAD(+)] to synthesize sn-glycerol 3-phosphate. Second, the mitochondrial outer membrane enzyme glycerol-3-phosphate acyltransferase esterifies an acyl-group to the sn-1 position of sn-glycerol 3-phosphate to form 1-acyl-sn-glycerol 3-phosphate (lysophosphatidic acid or LPA). The next three steps are localized to the endoplasmic reticulum membrane. The enzyme 1-acyl-sn-glycerol-3-phosphate acyltransferase converts LPA into phosphatidic acid (1,2-diacyl-sn-glycerol 3-phosphate) by esterifying an acyl-group to the sn-2 position of the glycerol backbone. Next, magnesium-dependent phosphatidate phosphatase catalyzes the conversion of phosphatidic acid into diacylglycerol. Last, the enzyme diacylglycerol O-acyltransferase synthesizes triacylglycerol from diacylglycerol and a fatty acyl-CoA.

## Proteins
Glycerol-3-phosphate dehydrogenase [NAD(+)], cytoplasmic (GPD1, Q5EA88); Dihydroxyacetone phosphate acyltransferase (GNPAT, A4IF87); Lipin 1 (LPIN1, E1BPE8); Diacylglycerol O-acyltransferase 1 (DGAT1, Q8MK44); 1-acyl-sn-glycerol-3-phosphate acyltransferase alpha (AGPAT1, Q95JH2)

## Metabolites
Coenzyme A; DG(18:0/20:0/0:0); Dihydroxyacetone phosphate; Eicosadienoyl-CoA; Eicosanoyl-CoA; Glycerol 3-phosphate; Hydrogen Ion; LPA(18:0/0:0); NAD; NADH; PA(18:0/20:0); Phosphate; Stearoyl-CoA; TG(18:0/20:0/20:2(11Z,14Z)); Water

## Reactions
1. NADH + Dihydroxyacetone phosphate + Hydrogen Ion => NAD + Glycerol 3-phosphate; catalyst: Glycerol-3-phosphate dehydrogenase [NAD(+)], cytoplasmic (GPD1)
2. Stearoyl-CoA + Glycerol 3-phosphate => Coenzyme A + LPA(18:0/0:0); catalyst: Dihydroxyacetone phosphate acyltransferase (GNPAT)
3. Transport: LPA(18:0/0:0) [Mitochondrial Outer Membrane] => LPA(18:0/0:0) [Endoplasmic Reticulum Membrane]
4. Eicosanoyl-CoA + LPA(18:0/0:0) => Coenzyme A + PA(18:0/20:0); catalyst: 1-acyl-sn-glycerol-3-phosphate acyltransferase alpha (AGPAT1)
5. PA(18:0/20:0) + Water => DG(18:0/20:0/0:0) + Phosphate; catalyst: Lipin 1 (LPIN1)
6. Eicosadienoyl-CoA + DG(18:0/20:0/0:0) => TG(18:0/20:0/20:2(11Z,14Z)) + Coenzyme A; catalyst: Diacylglycerol O-acyltransferase 1 (DGAT1)

## Linked pathways
Glycolysis via Dihydroxyacetone phosphate